AGORA2 Blautia torques ERR1203966, a genome-scale metabolic model of Blautia torques ERR1203966: subsystems with one or two reactions

Aminobenzoate degradation
1. 4-Nitrophenyl phosphate phosphohydrolase, EC 3.1.3.1, 3.1.3.2, 3.1.3.41
   4-nitrophenyl phosphate(2-) + H2O → H+ + phosphate + 4-Hydroxynitrobenzene, p-Nitrophenol  (cytosol)
   Genes: ERR1203966.contigs.RAST.CDS.1718

Fatty acid oxidation
1. Acetyl Coenzyme A Acp Transacylase, EC 2.3.1.38
   acyl carrier protein + Acetyl-CoA ⇌ Acetyl-ACP + CoA  (cytosol)
   Genes: ERR1203966.contigs.RAST.CDS.273 and ERR1203966.contigs.RAST.CDS.268
2. Malonyl Coenzyme A-Acp Transacylase, EC 2.3.1.85
   acyl carrier protein + Malonyl-CoA ⇌ CoA + Malonyl-[acyl-carrier protein]  (cytosol)
   Genes: ERR1203966.contigs.RAST.CDS.270

Beta-alanine metabolism
1. Aspartate 1-Decarboxylase, EC 4.1.1.11, 4.1.1.15
   L-aspartate + H+ → beta-alanine + CO2  (cytosol)
   Genes: ERR1203966.contigs.RAST.CDS.841

Biotin metabolism
1. biotin-carboxyl-carrier-protein:carbon-dioxide ligase (ADP-forming)
   Holocarboxylase (biotin covalent bound to Lys residue of apoC) + ATP + Bicarbonate → ADP + Carboxybiotin-carboxyl-carrier protein + H+ + phosphate  (cytosol)
   Genes: ERR1203966.contigs.RAST.CDS.267 and ERR1203966.contigs.RAST.CDS.265 and unknown gene and ERR1203966.contigs.RAST.CDS.869

Benzoate degradation
1. 4-carboxymuconolactone decarboxylase, EC 4.1.1.44
   2-Carboxy-2,5-dihydro-5-oxofuran-2-acetate + H+ → 5-Oxo-4,5-dihydrofuran-2-acetate + CO2  (cytosol)
   Genes: ERR1203966.contigs.RAST.CDS.1186

tRNA Charging
1. glutamyl-tRNA reductase, EC 1.2.1.70
   L-Glutamyl-tRNA(Glu) + H+ + NADPH → L-Glutamate 1-semialdehyde + NADP+ + tRNA (Glu)  (cytosol)
2. Glutamyl-tRNA synthetase, EC 6.1.1.17
   ATP + L-glutamate + tRNA (Glu) → AMP + L-Glutamyl-tRNA(Glu) + Diphosphate  (cytosol)
   Genes: ERR1203966.contigs.RAST.CDS.662

Tetrahydrobiopterin metabolism
1. GTP Cyclohydrolase I, EC 3.5.4.16
   GTP + H2O → 7,8-dihydroneopterin 3-triphosphate(4-) + Formate + H+  (cytosol)
   Genes: ERR1203966.contigs.RAST.CDS.1307

Miscellaneous
1. Carboxylic Acid Dissociation, EC 4.2.1.1
   CO2 + H2O ⇌ H+ + Bicarbonate  (cytosol)

Inositol phosphate metabolism
1. inositol 2 dehydrogenase, EC 1.1.1.18
   myo-inositol + NAD+ → 2-Inosose + H+ + NADH  (cytosol)
   Genes: ERR1203966.contigs.RAST.CDS.1053

Squalene and cholesterol synthesis
1. Isopentenyl-Diphosphate D-Isomerase, EC 5.3.3.2
   Isopentenyl diphosphate ⇌ Dimethylallyl diphosphate  (cytosol)
   Genes: ERR1203966.contigs.RAST.CDS.436

Oxidative phosphorylation
1. Inorganic Diphosphatase, EC 3.6.1.1
   H2O + Diphosphate → H+ + 2 phosphate  (cytosol)
   Genes: ERR1203966.contigs.RAST.CDS.2670 or ERR1203966.contigs.RAST.CDS.1815

Selenoamino acid metabolism
1. Selenophosphate Synthase, EC 2.7.9.3
   ATP + H2O + Selenide → AMP + phosphate + Selenophosphate  (cytosol)
   Genes: ERR1203966.contigs.RAST.CDS.255

ROS detoxification
1. hydrogen peroxide reductase (thioredoxin), EC 1.11.1.7
   Hydrogen peroxide + Reduced thioredoxin → 2 H2O + Oxidized thioredoxin  (cytosol)
   Genes: ERR1203966.contigs.RAST.CDS.1675

Sulfur metabolism
1. Thioredoxin reductase (EC 1.8.1.9)
   H+ + NADPH + Oxidized thioredoxin ⇌ NADP+ + Reduced thioredoxin  (cytosol)
   Genes: ERR1203966.contigs.RAST.CDS.2438 or ERR1203966.contigs.RAST.CDS.440